Purine metabolism in an organism or community that the file does not name
Subsystem of finalModels (diCenzo-GC/S_meliloti_pSymA_swapping), a genome-scale metabolic model of an organism or community that the file does not name. It holds 72 reactions and 114 genes.
The model file names no subsystems; reactions are grouped by the subsystem or pathway that their identifiers have in BiGG, VMH, KEGG or MetaCyc, so a group may be only a fragment of its pathway.

- H2O + Ureidoglycine ⇌ NH3 + Ureidoglycolate in the cytosol. Ureidoglycine aminohydrolase (EC 3.5.3.-, 3.5.3.26), encoded by Annotated_BL225C.CDS.12246.
- Ureidoglycolate ⇌ Glyoxalate + Urea in the cytosol. (-)-Ureidoglycolate urea-lyase (EC 4.3.2.3), encoded by Annotated_BL225C.CDS.12234.
- H2O + 2 H+ + Urea → CO2 + 2 NH3 in the cytosol. Urea amidohydrolase (EC 3.5.1.5), encoded by (Annotated_BL225C.CDS.9433 and Annotated_BL225C.CDS.9421 and Annotated_BL225C.CDS.9420 and Annotated_BL225C.CDS.9422) or (Annotated_BL225C.CDS.9430 and Annotated_BL225C.CDS.9432 and Annotated_BL225C.CDS.9427).
- H2O + Allantoate ⇌ Ureidoglycolate + Urea in the cytosol. Allantoate amidinohydrolase (EC 3.5.3.4), encoded by Annotated_BL225C.CDS.12605.
- H2O + 2 H+ + Ureidoglycolate → CO2 + 2 NH3 + Glyoxalate in the cytosol. Ureidoglycolate amidohydrolase (decarboxylating) (EC 3.5.1.116, 3.5.3.19), encoded by Annotated_BL225C.CDS.12234 or Annotated_BL225C.CDS.13550.
- NAD + Ureidoglycolate ⇌ NADH + H+ + Oxalurate in the cytosol. (S)-Ureidoglycolate:NAD+ oxidoreductase (EC 1.1.1.154, 1.1.1.350), encoded by Annotated_BL225C.CDS.11814.
- NADP + Ureidoglycolate ⇌ NADPH + H+ + Oxalurate in the cytosol. (S)-Ureidoglycolate:NADP+ oxidoreductase (EC 1.1.1.154), encoded by Annotated_BL225C.CDS.11814.
- ADP + trdrd → H2O + trdox + dADP in the cytosol. Ribonucleotide reductase: ADP (EC 1.17.4.1), encoded by Annotated_BL225C.CDS.8363.
- ATP + dADP ⇌ ADP + dATP in the cytosol. ATP:nucleoside-diphosphate phosphatransferase (EC 2.7.4.6), encoded by Annotated_BL225C.CDS.7930.
- ATP + dAMP ⇌ ADP + dADP in the cytosol. ATP:AMP phosphotransferase (EC 2.7.4.11, 2.7.4.3), encoded by Annotated_BL225C.CDS.8143.
- GDP + trdrd → H2O + trdox + dGDP in the cytosol. Ribonucleotide reductase: GDP (EC 1.17.4.1), encoded by Annotated_BL225C.CDS.8363.
- ATP + dGDP ⇌ ADP + dGTP in the cytosol. ATP:nucleoside-diphosphate phosphatransferase (EC 2.7.4.6), encoded by Annotated_BL225C.CDS.7930.
- H2O + dGTP ⇌ H+ + Deoxyguanosine + Triphosphate in the cytosol. dGTP triphosphohydrolase (EC 3.1.5.1), encoded by Annotated_BL225C.CDS.8294.
- H+ + Phosphate + Deoxyguanosine ⇌ Guanine + deoxyribose-1-phosphate in the cytosol. Deoxyguanosine:orthophosphate ribosyltransferase (EC 2.4.2.1, 2.4.2.4), encoded by Annotated_BL225C.CDS.7613 or Annotated_BL225C.CDS.10374.
- Guanine + PRPP → PPi + GMP in the cytosol. GMP:pyrophosphate phosphoribosyltransferase (EC 2.4.2.22, 2.4.2.7, 2.4.2.8), encoded by Annotated_BL225C.CDS.9616 or Annotated_BL225C.CDS.8521.
- ATP + GMP ⇌ ADP + GDP in the cytosol. ATP:(d)GMP phosphotransferase (EC 2.7.4.8), encoded by Annotated_BL225C.CDS.7913 or Annotated_BL225C.CDS.12553.
- H2O + GMP → H+ + Phosphate + Guanosine in the cytosol. Guanosine 5'-monophosphate phosphohydrolase (EC 3.1.3.5), encoded by Annotated_BL225C.CDS.9766.
- H2O + Guanosine ⇌ Guanine + D-Ribose in the cytosol. Guanosine ribohydrolase (EC 3.2.2.1, 3.2.2.8), encoded by (Annotated_BL225C.CDS.9868 or Annotated_BL225C.CDS.7196 or Annotated_BL225C.CDS.12611) or (Annotated_BL225C.CDS.11971).
- H2O + Adenosine ⇌ Adenine + D-Ribose in the cytosol. Adenosine ribohydrolase (EC 3.2.2.1, 3.2.2.7, 3.2.2.8), encoded by (Annotated_BL225C.CDS.9868 or Annotated_BL225C.CDS.7196 or Annotated_BL225C.CDS.12611) or (Annotated_BL225C.CDS.11971).
- H2O + Inosine ⇌ D-Ribose + HYXN in the cytosol. Inosine ribohydrolase (EC 3.2.2.1, 3.2.2.2, 3.2.2.8), encoded by (Annotated_BL225C.CDS.9868 or Annotated_BL225C.CDS.7196 or Annotated_BL225C.CDS.12611) or (Annotated_BL225C.CDS.11971).
- H2O + Xanthosine ⇌ D-Ribose + XAN in the cytosol. Xanthosine ribohydrolase (EC 3.2.2.1, 3.2.2.8), encoded by (Annotated_BL225C.CDS.9868 or Annotated_BL225C.CDS.7196 or Annotated_BL225C.CDS.12611) or (Annotated_BL225C.CDS.11971).
- NAD + H2O + HYXN ⇌ NADH + H+ + XAN in the cytosol. Xanthine:NAD+ oxidoreductase (EC 1.17.1.4), encoded by (Annotated_BL225C.CDS.12266 or Annotated_BL225C.CDS.12602) or (Annotated_BL225C.CDS.12264 or Annotated_BL225C.CDS.12601) or (Annotated_BL225C.CDS.12402 or Annotated_BL225C.CDS.12480 or Annotated_BL225C.CDS.12989 or Annotated_BL225C.CDS.10897).
- NAD + H2O + XAN → NADH + H+ + Urate in the cytosol. xanthine:NAD+ oxidoreductase (EC 1.1.1.204, 1.17.1.4), encoded by (Annotated_BL225C.CDS.12266 or Annotated_BL225C.CDS.12602) or (Annotated_BL225C.CDS.12402 or Annotated_BL225C.CDS.12480 or Annotated_BL225C.CDS.12989 or Annotated_BL225C.CDS.10897).
- PRPP + XAN → PPi + XMP in the cytosol. XMP:pyrophosphate phosphoribosyltransferase (EC 2.4.2.22, 2.4.2.8), encoded by Annotated_BL225C.CDS.9616 or Annotated_BL225C.CDS.8521.
- H2O + ATP + L-Glutamine + XMP → PPi + H+ + L-Glutamate + AMP + GMP in the cytosol. Xanthosine-5'-phosphate:L-glutamine amido-ligase (AMP-forming) (EC 6.3.5.2), encoded by Annotated_BL225C.CDS.10555.
- NAD + H2O + IMP ⇌ NADH + H+ + XMP in the cytosol. IMP:NAD+ oxidoreductase (EC 1.1.1.205), encoded by Annotated_BL225C.CDS.7518 or (Annotated_BL225C.CDS.11278).
- H2O + XMP → H+ + Phosphate + Xanthosine in the cytosol. Xanthosine 5'-phosphate phosphohydrolase (EC 3.1.3.5), encoded by Annotated_BL225C.CDS.9766.
- H+ + Phosphate + Xanthosine ⇌ Ribose 1-phosphate + XAN in the cytosol. Xanthosine:orthophosphate ribosyltransferase (EC 2.4.2.-, 2.4.2.1), encoded by Annotated_BL225C.CDS.7613 or Annotated_BL225C.CDS.10374.
- H+ + Phosphate + Adenosine ⇌ Adenine + Ribose 1-phosphate in the cytosol. Adenosine:orthophosphate ribosyltransferase (EC 2.4.2.1), encoded by Annotated_BL225C.CDS.7613 or Annotated_BL225C.CDS.10374.
- H2O + AMP ⇌ Adenine + ribose-5-phosphate in the cytosol. AMP phosphoribohydrolase (EC 3.2.2.4), encoded by Annotated_BL225C.CDS.7806.
- Adenine + PRPP → PPi + AMP in the cytosol. AMP:pyrophosphate phosphoribosyltransferase (EC 2.4.2.7, 2.4.2.8), encoded by Annotated_BL225C.CDS.9320.
- H2O + H+ + Adenine → NH3 + HYXN in the cytosol. Adenine aminohydrolase (EC 3.5.4.2), encoded by Annotated_BL225C.CDS.12138 or Annotated_BL225C.CDS.9363 or Annotated_BL225C.CDS.12610 or Annotated_BL225C.CDS.12136.
- PRPP + HYXN → PPi + IMP in the cytosol. IMP:pyrophosphate phosphoribosyltransferase (EC 2.4.2.8), encoded by Annotated_BL225C.CDS.9616.
- H2O + IMP → H+ + Phosphate + Inosine in the cytosol. Inosine 5'-monophosphate phosphohydrolase (EC 3.1.3.5, 3.1.3.99), encoded by Annotated_BL225C.CDS.9766.
- H+ + Phosphate + Inosine ⇌ Ribose 1-phosphate + HYXN in the cytosol. inosine:orthophosphate ribosyltransferase (EC 2.4.2.1, 2.4.2.15), encoded by Annotated_BL225C.CDS.7613 or Annotated_BL225C.CDS.10374.
- H+ + Phosphate + Deoxyinosine ⇌ HYXN + deoxyribose-1-phosphate in the cytosol. Deoxyinosine:orthophosphate ribosyltransferase (EC 2.4.2.1, 2.4.2.4), encoded by Annotated_BL225C.CDS.7613 or Annotated_BL225C.CDS.10374.
- H+ + Phosphate + Deoxyadenosine ⇌ Adenine + deoxyribose-1-phosphate in the cytosol. Deoxyadenosine:orthophosphate ribosyltransferase (EC 2.4.2.1), encoded by Annotated_BL225C.CDS.7613 or Annotated_BL225C.CDS.10374.
- H+ + Phosphate + Guanosine ⇌ Guanine + Ribose 1-phosphate in the cytosol. guanosine:orthophosphate ribosyltransferase (EC 2.4.2.1, 2.4.2.15), encoded by Annotated_BL225C.CDS.7613 or Annotated_BL225C.CDS.10374.
- H2O + H+ + Guanine → NH3 + XAN in the cytosol. Guanine aminohydrolase (EC 3.5.4.3), encoded by Annotated_BL225C.CDS.12260 or Annotated_BL225C.CDS.12595.
- H2O + IMP ⇌ FAICAR in the cytosol. IMP 1,2-hydrolase (decyclizing) (EC 2.1.2.3, 3.5.4.10), encoded by Annotated_BL225C.CDS.10223 and Annotated_BL225C.CDS.10223.
- 10-Formyltetrahydrofolate + AICAR ⇌ Tetrahydrofolate + FAICAR in the cytosol. 10-Formyltetrahydrofolate:5'-phosphoribosyl-5-amino-4- (EC 2.1.2.3), encoded by Annotated_BL225C.CDS.10223 and Annotated_BL225C.CDS.10223.
- 10-Formyltetrahydrofolate + GAR ⇌ Tetrahydrofolate + H+ + N-Formyl-GAR in the cytosol. 10-Formyltetrahydrofolate:5'-phosphoribosylglycinamide (EC 2.1.2.2), encoded by Annotated_BL225C.CDS.7948.
- H2O + ATP + L-Glutamine + N-Formyl-GAR → H+ + Phosphate + ADP + L-Glutamate + 5'-Phosphoribosylformylglycinamidine in the cytosol. 5'-Phosphoribosylformylglycinamide:L-glutamine amido-ligase (EC 6.3.5.3), encoded by Annotated_BL225C.CDS.8659 and Annotated_BL225C.CDS.8664 and Annotated_BL225C.CDS.8660.
- ATP + 5'-Phosphoribosylformylglycinamidine ⇌ H+ + Phosphate + ADP + AIR in the cytosol. 2-(Formamido)-N1-(5-phosphoribosyl)acetamidine cyclo-ligase (EC 6.3.3.1), encoded by Annotated_BL225C.CDS.7949.
- L-Aspartate + GTP + IMP → 2 H+ + Phosphate + GDP + Adenylosuccinate in the cytosol. IMP:L-aspartate ligase (GDP-forming) (EC 6.3.4.4), encoded by Annotated_BL225C.CDS.9692 or (Annotated_BL225C.CDS.10831).
- Adenylosuccinate ⇌ AMP + Fumarate in the cytosol. N6-(1,2-Dicarboxyethyl)AMP AMP-lyase (EC 4.3.2.2), encoded by Annotated_BL225C.CDS.8645.
- SAICAR ⇌ Fumarate + AICAR in the cytosol. 1-(5'-Phosphoribosyl)-5-amino-4-(N-succinocarboxamide)-imidazole (EC 4.3.2.2), encoded by Annotated_BL225C.CDS.8645.
- ATP + dGMP ⇌ ADP + dGDP in the cytosol. ATP:(d)GMP phosphotransferase (EC 2.7.4.12, 2.7.4.8), encoded by Annotated_BL225C.CDS.7913 or Annotated_BL225C.CDS.12553.
- H2O + ATP → H+ + Phosphate + ADP in the cytosol. ATP phosphohydrolase (protein-secreting) (EC 3.6.1.15, 3.6.1.3, 3.6.1.5), encoded by unknown genes.
- ATP → PPi + cAMP in the cytosol. ATP pyrophosphate-lyase (cyclizing) (EC 4.6.1.1), encoded by (Annotated_BL225C.CDS.10902 or Annotated_BL225C.CDS.13080 or Annotated_BL225C.CDS.8907 or Annotated_BL225C.CDS.10703 or Annotated_BL225C.CDS.11885 or Annotated_BL225C.CDS.9047 or Annotated_BL225C.CDS.7356 or Annotated_BL225C.CDS.12629 or Annotated_BL225C.CDS.9733 or Annotated_BL225C.CDS.9821 or Annotated_BL225C.CDS.13521 or Annotated_BL225C.CDS.9408 or Annotated_BL225C.CDS.12183 or Annotated_BL225C.CDS.8999 or Annotated_BL225C.CDS.9017 or Annotated_BL225C.CDS.11252 or Annotated_BL225C.CDS.11879 or Annotated_BL225C.CDS.12859 or Annotated_BL225C.CDS.8949 or Annotated_BL225C.CDS.9956 or Annotated_BL225C.CDS.13027 or Annotated_BL225C.CDS.11331 or Annotated_BL225C.CDS.13124 or Annotated_BL225C.CDS.7955 or Annotated_BL225C.CDS.7254 or Annotated_BL225C.CDS.6898 or Annotated_BL225C.CDS.8408 or Annotated_BL225C.CDS.3645 or Annotated_BL225C.CDS.13467) or (Annotated_BL225C.CDS.11315 or Annotated_BL225C.CDS.11224 or Annotated_BL225C.CDS.4448 or Annotated_BL225C.CDS.11293 or Annotated_BL225C.CDS.11031 or Annotated_BL225C.CDS.3903 or Annotated_BL225C.CDS.8849 or Annotated_BL225C.CDS.4433 or Annotated_BL225C.CDS.11236 or Annotated_BL225C.CDS.11247 or Annotated_BL225C.CDS.13421 or Annotated_BL225C.CDS.11313 or Annotated_BL225C.CDS.11234).
- ATP + AMP ⇌ 2 ADP in the cytosol. ATP:AMP phosphotransferase (EC 2.7.4.3), encoded by Annotated_BL225C.CDS.8143.
- ATP + CO2 + NH3 ⇌ H+ + ADP + Carbamoylphosphate in the cytosol. ATP:carbamate phosphotransferase (EC 2.7.2.2), encoded by Annotated_BL225C.CDS.11350.
- H2O + AMP → H+ + Phosphate + Adenosine in the cytosol. Adenosine 5'-monophosphate phosphohydrolase (EC 3.1.3.5), encoded by Annotated_BL225C.CDS.9766.
- H2O + H+ + Adenosine → NH3 + Inosine in the cytosol. Adenosine aminohydrolase (EC 3.5.4.4), encoded by Annotated_BL225C.CDS.10377.
- ATP + GDP ⇌ ADP + GTP in the cytosol. ATP:nucleoside-diphosphate phosphatransferase (EC 2.7.4.6), encoded by Annotated_BL225C.CDS.7930.
- H2O + Guanosine 3',5'-bis(diphosphate) → PPi + GDP in the cytosol. Guanosine-3',5'-bis(diphosphate) 3'-pyrophosphohydrolase (EC 3.1.7.2), encoded by Annotated_BL225C.CDS.7830.
- ATP + GTP ⇌ AMP + Guanosine 5'-triphosphate,3'-diphosphate in the cytosol. ATP:GTP 3'-pyrophosphotransferase (EC 2.7.6.5), encoded by Annotated_BL225C.CDS.7830.
- H+ + ATP + Sulfate ⇌ PPi + APS in the cytosol. ATP:sulfate adenylyltransferase (EC 2.7.7.4), encoded by ((Annotated_BL225C.CDS.7700 or Annotated_BL225C.CDS.12661) or (Annotated_BL225C.CDS.12660 or Annotated_BL225C.CDS.7699)) or ((Annotated_BL225C.CDS.11562) or (Annotated_BL225C.CDS.11563)).
- ATP + APS ⇌ ADP + 3-phosphoadenylylsulfate in the cytosol. ATP:adenylylsulfate 3'-phosphotransferase (EC 2.7.1.25), encoded by (Annotated_BL225C.CDS.12660) or (Annotated_BL225C.CDS.11563).
- ATP + IDP ⇌ ADP + ITP in the cytosol. ATP:nucleoside-diphosphate phosphatransferase (EC 2.7.4.6), encoded by Annotated_BL225C.CDS.7930.
- H2O + L-Glutamine + PRPP → PPi + L-Glutamate + 5-Phosphoribosylamine in the cytosol. 5-Phosphoribosylamine:pyrophosphate phosphoribosyltransferase (EC 2.4.2.14), encoded by Annotated_BL225C.CDS.7890.
- ATP + Glycine + 5-Phosphoribosylamine → H+ + Phosphate + ADP + GAR in the cytosol. 5-Phospho-D-ribosylamine:glycine ligase (ADP-forming) (EC 6.3.4.13), encoded by Annotated_BL225C.CDS.7615.
- H2O + dGMP → H+ + Phosphate + Deoxyguanosine in the cytosol. 2'-Deoxyguanosine 5'-monophosphate phosphohydrolase (EC 3.1.3.5), encoded by Annotated_BL225C.CDS.9766.
- H2O + dAMP ⇌ H+ + Phosphate + Deoxyadenosine in the cytosol. 2'-Deoxyadenosine 5'-monophosphate phosphohydrolase (EC 3.1.3.5), encoded by Annotated_BL225C.CDS.9766.
- H2O + H+ + Deoxyadenosine → NH3 + Deoxyinosine in the cytosol. Deoxyadenosine aminohydrolase (EC 3.5.4.4), encoded by Annotated_BL225C.CDS.10377.
- H2O + 2',3'-Cyclic AMP → 3'-AMP in the cytosol. 2',3'-Cyclic AMP 3'-nucleotidohydrolase (EC 3.1.4.16), encoded by Annotated_BL225C.CDS.8509.
- H+ + 5'-Phosphoribosyl-4-carboxy-5-aminoimidazole → CO2 + AIR in the cytosol. 1-(5-Phospho-D-ribosyl)-5-amino-4-imidazolecarboxylate carboxy-lyase (EC 4.1.1.21), encoded by Annotated_BL225C.CDS.9750 or Annotated_BL225C.CDS.2819.
- ATP + L-Aspartate + 5'-Phosphoribosyl-4-carboxy-5-aminoimidazole → 2 H+ + Phosphate + ADP + SAICAR in the cytosol. 1-(5-Phosphoribosyl)-5-amino-4-carboxyimidazole:L-aspartate ligase (EC 6.3.2.6), encoded by Annotated_BL225C.CDS.8658.
- H2O + 2',3'-Cyclic GMP → Gp in the cytosol. 2',3'-Cyclic GMP 3'-nucleotidohydrolase (EC 3.1.4.16), encoded by Annotated_BL225C.CDS.8509.
- H+ + 5-Hydroxy-2-oxo-4-ureido-2,5-dihydro-1H-imidazole-5-carboxylate → CO2 + Allantoin in the cytosol. rxn04456 (EC 4.1.1.-), encoded by unknown genes.
- Allantoin ⇌ (R)-Allantoin in the cytosol. (S)(+)-Allantoin racemase (EC 5.1.99.3), encoded by Annotated_BL225C.CDS.9562 or Annotated_BL225C.CDS.11912.
- H+ + 5-Hydroxy-2-oxo-4-ureido-2,5-dihydro-1H-imidazole-5-carboxylate → CO2 + (R)-Allantoin in the cytosol. rxn04457, encoded by unknown genes.

Genes: Annotated_BL225C.CDS.12234, Annotated_BL225C.CDS.10555, Annotated_BL225C.CDS.8294, Annotated_BL225C.CDS.12246, Annotated_BL225C.CDS.8363, Annotated_BL225C.CDS.10902, Annotated_BL225C.CDS.13080, Annotated_BL225C.CDS.8907, Annotated_BL225C.CDS.10703, Annotated_BL225C.CDS.11885, Annotated_BL225C.CDS.9047, Annotated_BL225C.CDS.7356, Annotated_BL225C.CDS.12629, Annotated_BL225C.CDS.9733, Annotated_BL225C.CDS.9821, Annotated_BL225C.CDS.13521, Annotated_BL225C.CDS.9408, Annotated_BL225C.CDS.12183, Annotated_BL225C.CDS.8999, Annotated_BL225C.CDS.9017, Annotated_BL225C.CDS.11252, Annotated_BL225C.CDS.11879, Annotated_BL225C.CDS.12859, Annotated_BL225C.CDS.8949, Annotated_BL225C.CDS.9956, Annotated_BL225C.CDS.13027, Annotated_BL225C.CDS.11331, Annotated_BL225C.CDS.13124, Annotated_BL225C.CDS.7955, Annotated_BL225C.CDS.7254, Annotated_BL225C.CDS.6898, Annotated_BL225C.CDS.8408, Annotated_BL225C.CDS.3645, Annotated_BL225C.CDS.13467, Annotated_BL225C.CDS.11315, Annotated_BL225C.CDS.11224, Annotated_BL225C.CDS.4448, Annotated_BL225C.CDS.11293, Annotated_BL225C.CDS.11031, Annotated_BL225C.CDS.3903, Annotated_BL225C.CDS.8849, Annotated_BL225C.CDS.4433, Annotated_BL225C.CDS.11236, Annotated_BL225C.CDS.11247, Annotated_BL225C.CDS.13421, Annotated_BL225C.CDS.11313, Annotated_BL225C.CDS.11234, Annotated_BL225C.CDS.8143, Annotated_BL225C.CDS.9433, Annotated_BL225C.CDS.9421, Annotated_BL225C.CDS.9420, Annotated_BL225C.CDS.9422, Annotated_BL225C.CDS.9430, Annotated_BL225C.CDS.9432, Annotated_BL225C.CDS.9427, Annotated_BL225C.CDS.11350, Annotated_BL225C.CDS.7806, Annotated_BL225C.CDS.9766, Annotated_BL225C.CDS.9320, Annotated_BL225C.CDS.7930, Annotated_BL225C.CDS.7913, Annotated_BL225C.CDS.12553, Annotated_BL225C.CDS.7830, Annotated_BL225C.CDS.13550, Annotated_BL225C.CDS.12660, Annotated_BL225C.CDS.11563, Annotated_BL225C.CDS.7700, Annotated_BL225C.CDS.12661, Annotated_BL225C.CDS.7699, Annotated_BL225C.CDS.11562, Annotated_BL225C.CDS.7890, Annotated_BL225C.CDS.8645, Annotated_BL225C.CDS.10223, Annotated_BL225C.CDS.7518, Annotated_BL225C.CDS.11278, Annotated_BL225C.CDS.9616, Annotated_BL225C.CDS.9692, Annotated_BL225C.CDS.10831, Annotated_BL225C.CDS.8521, Annotated_BL225C.CDS.12138, Annotated_BL225C.CDS.9363, Annotated_BL225C.CDS.12610, Annotated_BL225C.CDS.12136, Annotated_BL225C.CDS.9868, Annotated_BL225C.CDS.7196, Annotated_BL225C.CDS.12611, Annotated_BL225C.CDS.11971, Annotated_BL225C.CDS.10377, Annotated_BL225C.CDS.7613, Annotated_BL225C.CDS.10374, Annotated_BL225C.CDS.12260, Annotated_BL225C.CDS.12595, Annotated_BL225C.CDS.12266, Annotated_BL225C.CDS.12602, Annotated_BL225C.CDS.12264, Annotated_BL225C.CDS.12601, Annotated_BL225C.CDS.12402, Annotated_BL225C.CDS.12480, Annotated_BL225C.CDS.12989, Annotated_BL225C.CDS.10897, Annotated_BL225C.CDS.12605, Annotated_BL225C.CDS.11814, Annotated_BL225C.CDS.8509, Annotated_BL225C.CDS.9562, Annotated_BL225C.CDS.11912, Annotated_BL225C.CDS.7615, Annotated_BL225C.CDS.7949, Annotated_BL225C.CDS.9750, Annotated_BL225C.CDS.2819, Annotated_BL225C.CDS.7948, Annotated_BL225C.CDS.8659, Annotated_BL225C.CDS.8664, Annotated_BL225C.CDS.8660, Annotated_BL225C.CDS.8658